Cardiolipin Biosynthesis CL(22:5(4Z,7Z,10Z,13Z,16Z)/20:2(11Z,14Z)/18:2(9Z,12Z)/18:2(9Z,12Z)) (SMP0713588)

Organism: Rattus norvegicus
Category: Metabolite Pathway / Metabolic

Summary
Cardiolipin (CL) is an important component of the inner mitochondrial membrane where it constitutes about 20% of the total lipid composition. It is essential for the optimal function of numerous enzymes that are involved in mitochondrial energy metabolism (Wikipedia). Cardiolipin biosynthesis occurs mainly in the mitochondria, but there also exists an alternative synthesis route for CDP-diacylglycerol that takes place in the endoplasmic reticulum. This second route may supplement this pathway. All membrane-localized enzymes are coloured dark green in the image. First, dihydroxyacetone phosphate (or glycerone phosphate) from glycolysis is used by the cytosolic enzyme glycerol-3-phosphate dehydrogenase [NAD(+)] to synthesize sn-glycerol 3-phosphate. Second, the mitochondrial outer membrane enzyme glycerol-3-phosphate acyltransferase esterifies an acyl-group to the sn-1 position of sn-glycerol 3-phosphate to form 1-acyl-sn-glycerol 3-phosphate (lysophosphatidic acid or LPA). Third, the enzyme 1-acyl-sn-glycerol-3-phosphate acyltransferase converts LPA into phosphatidic acid (PA or 1,2-diacyl-sn-glycerol 3-phosphate) by esterifying an acyl-group to the sn-2 position of the glycerol backbone. PA is then transferred to the inner mitochondrial membrane to continue cardiolipin synthesis. Fourth, magnesium-dependent phosphatidate cytidylyltransferase catalyzes the conversion of PA into CDP-diacylglycerol. Fifth, CDP-diacylglycerol--glycerol-3-phosphate 3-phosphatidyltransferase synthesizes phosphatidylglycerophosphate (PGP). Sixth, phosphatidylglycerophosphatase and protein-tyrosine phosphatase dephosphorylates PGP to form phosphatidylglycerol (PG). Last, cardiolipin synthase catalyzes the synthesis of cardiolipin by transferring a phosphatidyl group from a second CDP-diacylglycerol to PG. It requires a divalent metal cation cofactor.

References
PMID 15057822, PMID 22673903, PMID 15489334, PMID 15632090